Glycerolipid metabolism in Kurthia massiliensis
Subsystem of 1033739.3 (emmamglass/ProbioticsAndWomensHealth), a genome-scale metabolic model of Kurthia massiliensis. It holds 8 reactions and 20 genes.
The model file names no subsystems; reactions are grouped by the subsystem or pathway that their identifiers have in BiGG, VMH, KEGG or MetaCyc, so a group may be only a fragment of its pathway.
The model names genes by KEGG entries, such as eio:H9L01_08510. These are probably homologs, not this organism's own genes.

1. Monoacylglycerol Acylhydrolase (rxn15667_c), EC 3.1.1.23, 3.1.1.79
   Glyceride + H2O ⇌ Carboxylic acid + Glycerol + H+  (cytosol)
   Genes: eio:H9L01_08510 or mrm:A7982_13246 or dmy:X793_00770 or tra:Trad_1870 or dmt:DESME_01210 or dev:DhcVS_157

2. Glycerol:Nad+ 2-Oxidoreductase (rxn00762_c), EC 1.1.1.6
   NAD + Glycerol ⇌ NADH + H+ + Glycerone  (cytosol)
   Genes: gei:GEI7407_1144

3. ATP:glycerol 3-phosphotransferase (rxn00615_c), EC 2.7.1.30
   ATP + Glycerol ⇌ ADP + H+ + Glycerol-3-phosphate  (cytosol)
   Genes: siv:SSIL_1868

4. Sn-Glycerol-3-Phosphate Phosphohydrolase (rxn00610_c), EC 3.1.3.21
   Glycerol-3-phosphate + H2O → Glycerol + Phosphate  (cytosol)
   Genes: apak:AP3564_14910

5. Phosphatidylglycerol:Membrane-Derived-Oligosaccharide-D-Glucose Glycerophosphotransferase (rxn06850_c), EC 2.7.8.20
   Diglucosyl-diacylglycerol + Phosphatidylglycerol ⇌ Glycerophosphoglycoglycerolipid + 1,2-Diacyl-sn-glycerol  (cytosol)
   Genes: kzo:NCTC404_02450 or kur:ASO14_145 or rst:ATY39_04745 or orn:DV701_17895

6. ATP:1,2-diacylglycerol 3-phosphotransferase (rxn06139_c), EC 2.7.1.107
   1,2-Diacyl-sn-glycerol + ATP ⇌ 1,2-diacyl-sn-glycerol 3-phosphate + ADP + H+  (cytosol)
   Genes: apr:Apre_0330 or kur:ASO14_419 or pxl:BS614_02275

7. UDPglucose:1,2-diacylglycerol 3-D-glucosyltransferase (rxn06219_c), EC 2.4.1.157, 2.4.1.336
   UDP-glucose + 1,2-Diacyl-sn-glycerol ⇌ Glcbeta1->3acyl2Gro + UDP  (cytosol)
   Genes: mbf:BHV42_03375

8. D-Glyceraldehyde:Nad+ Oxidoreductase (rxn32139_c), EC 1.2.1.3
   D-Glyceraldehyde + H2O + NAD → NADH + 2 H+ + Glycerate  (cytosol)
   Genes: kur:ASO14_2327 or say:TPY_1318 or sld:T261_0279